# Streptomycin biosynthesis - Aeromonas veronii TH0426
KEGG pathway avo00521
Organism: Aeromonas veronii TH0426 (Prokaryotes > Bacteria > other Gammaproteobacteria > Aeromonas)
Derived from the reference map by orthology, which does not show that the pathway is active here.
Class: Metabolism > Biosynthesis of other secondary metabolites

[dTDP-L-Rha biosynthesis, Glc-1P => dTDP-L-Rha (module M00793, complete in this genome)]
1) D-Glucose 1-phosphate => dTDP-glucose. dTTP + D-Glucose 1-phosphate <=> Diphosphate + dTDP-glucose (R02328, EC 2.7.7.24). Catalysed by glucose-1-phosphate thymidylyltransferase: AMS64_16695.
2) dTDP-glucose => dTDP-4-oxo-6-deoxy-D-glucose. dTDP-glucose <=> dTDP-4-oxo-6-deoxy-D-glucose + H2O (R06513, EC 4.2.1.46). Catalysed by dTDP-glucose 4,6-dehydratase: AMS64_16705.
3) dTDP-4-oxo-6-deoxy-D-glucose <=> dTDP-4-dehydro-beta-L-rhamnose (R06514, EC 5.1.3.13). Catalysed by dTDP-4-dehydrorhamnose 3,5-epimerase: AMS64_16690.
4) dTDP-4-dehydro-beta-L-rhamnose => dTDP-L-rhamnose. dTDP-L-rhamnose + NADP+ <=> dTDP-4-dehydro-beta-L-rhamnose + NADPH + H+ (R02777, EC 1.1.1.133). Catalysed by dTDP-4-dehydrorhamnose reductase: AMS64_16700.

[Further reactions]
  D-Glucose 1-phosphate <=> D-Glucose 6-phosphate (R08639, EC 5.4.2.2). Catalysed by phosphoglucomutase: AMS64_16065.
  1D-myo-Inositol 3-phosphate => myo-Inositol. 1D-myo-Inositol 3-phosphate + H2O <=> myo-Inositol + Orthophosphate (R01187, EC 3.1.3.25). Catalysed by myo-inositol-1(or 4)-monophosphatase: AMS64_15010.
  D-Glucose => D-Glucose 6-phosphate. ATP + D-Glucose <=> ADP + D-Glucose 6-phosphate (R00299, EC 2.7.1.2). Catalysed by glucokinase: glk (AMS64_07255).

[Modules complete in this genome]
  dTDP-L-Rha biosynthesis, Glc-1P => dTDP-L-Rha (M00793)
